Leaf374 (apachecolab/GEM-Generation-Pipeline): Glycerophospholipid metabolism
Organism: an organism or community that the file does not name
48 reactions and 19 genes.

- 3-Hydroxypropanal + H+ + NADH <-> 1,3-Propanediol + NAD+ in the cytosol. 1,3-propanediol dehydrogenase (EC 1.1.1.202), encoded by WP_056865846.1 or WP_056865852.1. Rhea 23188, 23189; KEGG R03119; MetaNetX MNXR94691.
- 1,2-Diacyl-sn-glycerol (didodecanoyl, n-C12:0) + ATP -> ADP + H+ + 1,2-didodecanoyl-sn-glycerol 3-phosphate in the cytosol. Diacylglycerol kinase (n-C12:0), no gene assigned. MetaNetX MNXR97091.
- CTP + H+ + 1,2-didodecanoyl-sn-glycerol 3-phosphate -> CDP-1,2-didodecanoylglycerol + Diphosphate in the cytosol. CDP-diacylglycerol synthetase (n-C12:0) (EC 2.7.7.41), no gene assigned. MetaNetX MNXR190876.
- CDP-1,2-didodecanoylglycerol + Glycerol 3-phosphate -> CMP + H+ + Phosphatidylglycerophosphate (didodecanoyl, n-C12:0) in the cytosol. Phosphatidylglycerol synthase (n-C12:0) (EC 2.7.8.5), no gene assigned. MetaNetX MNXR188649.
- 1,2-Diacyl-sn-glycerol (ditetradecanoyl, n-C14:0) + ATP -> ADP + H+ + 1,2-ditetradecanoyl-sn-glycerol 3-phosphate in the cytosol. Diacylglycerol kinase (n-C14:0), no gene assigned. MetaNetX MNXR97092.
- CTP + H+ + 1,2-ditetradecanoyl-sn-glycerol 3-phosphate -> CDP-1,2-ditetradecanoylglycerol + Diphosphate in the cytosol. CDP-diacylglycerol synthetase (n-C14:0) (EC 2.7.7.41), no gene assigned. MetaNetX MNXR153302.
- CDP-1,2-ditetradecanoylglycerol + Glycerol 3-phosphate -> CMP + H+ + Phosphatidylglycerophosphate (ditetradecanoyl, n-C14:0) in the cytosol. Phosphatidylglycerol synthase (n-C14:0), no gene assigned. MetaNetX MNXR102590.
- 1,2-Diacyl-sn-glycerol (ditetradec-7-enoyl, n-C14:1) + ATP -> ADP + H+ + 1,2-ditetradec-7-enoyl-sn-glycerol 3-phosphate in the cytosol. Diacylglycerol kinase (n-C14:1), no gene assigned. MetaNetX MNXR97093.
- CTP + H+ + 1,2-ditetradec-7-enoyl-sn-glycerol 3-phosphate -> CDP-1,2-ditetradec-7-enoylglycerol + Diphosphate in the cytosol. CDP-diacylglycerol synthetase (n-C14:1) (EC 2.7.7.41), no gene assigned. MetaNetX MNXR153304.
- CDP-1,2-ditetradec-7-enoylglycerol + Glycerol 3-phosphate -> CMP + H+ + Phosphatidylglycerophosphate (ditetradec-7-enoyl, n-C14:1) in the cytosol. Phosphatidylglycerol synthase (n-C14:1), no gene assigned. MetaNetX MNXR102591.
- 1,2-Diacyl-sn-glycerol (dihexadecanoyl, n-C16:0) + ATP -> ADP + H+ + 1,2-dihexadecanoyl-sn-glycerol 3-phosphate in the cytosol. Diacylglycerol kinase (n-C16:0) (EC 2.7.1.107), encoded by WP_228942422.1 or WP_228942808.1 or WP_228943243.1. MetaNetX MNXR97094.
- CTP + H+ + 1,2-dihexadecanoyl-sn-glycerol 3-phosphate -> CDP-1,2-dihexadecanoylglycerol + Diphosphate in the cytosol. CDP-diacylglycerol synthetase (n-C16:0) (EC 2.7.7.41), encoded by WP_056862387.1. MetaNetX MNXR190200.
- CDP-1,2-dihexadecanoylglycerol + Glycerol 3-phosphate -> CMP + H+ + Phosphatidylglycerophosphate (dihexadecanoyl, n-C16:0) in the cytosol. Phosphatidylglycerol synthase (n-C16:0) (EC 2.7.8.5), encoded by WP_228942037.1 or WP_228942754.1. MetaNetX MNXR145988.
- 1,2-Diacyl-sn-glycerol (dihexadec-9-enoyl, n-C16:1) + ATP -> ADP + H+ + 1,2-dihexadec-9-enoyl-sn-glycerol 3-phosphate in the cytosol. Diacylglycerol kinase (n-C16:1), no gene assigned. MetaNetX MNXR97097.
- CTP + H+ + 1,2-dihexadec-9-enoyl-sn-glycerol 3-phosphate -> CDP-1,2-dihexadec-9-enoylglycerol + Diphosphate in the cytosol. CDP-diacylglycerol synthetase (n-C16:1) (EC 2.7.7.41), no gene assigned. MetaNetX MNXR153308.
- CDP-1,2-dihexadec-9-enoylglycerol + Glycerol 3-phosphate -> CMP + H+ + Phosphatidylglycerophosphate (dihexadec-9-enoyl, n-C16:1) in the cytosol. Phosphatidylglycerol synthase (n-C16:1) (EC 2.7.8.5), no gene assigned. MetaNetX MNXR145990.
- 1,2-Diacyl-sn-glycerol (dioctadecanoyl, n-C18:0) + ATP -> ADP + H+ + 1,2-dioctadecanoyl-sn-glycerol 3-phosphate in the cytosol. Diacylglycerol kinase (n-C18:0), no gene assigned. MetaNetX MNXR97098.
- CTP + H+ + 1,2-dioctadecanoyl-sn-glycerol 3-phosphate -> CDP-1,2-dioctadecanoylglycerol + Diphosphate in the cytosol. CDP-diacylglycerol synthetase (n-C18:0) (EC 2.7.7.41), no gene assigned. MetaNetX MNXR153310.
- CDP-1,2-dioctadecanoylglycerol + Glycerol 3-phosphate -> CMP + H+ + Phosphatidylglycerophosphate (dioctadecanoyl, n-C18:0) in the cytosol. Phosphatidylglycerol synthase (n-C18:0) (EC 2.7.8.5), no gene assigned. MetaNetX MNXR145992.
- 1,2-Diacyl-sn-glycerol (dioctadec-11-enoyl, n-C18:1) + ATP -> ADP + H+ + 1,2-dioctadec-11-enoyl-sn-glycerol 3-phosphate in the cytosol. Diacylglycerol kinase (n-C18:1), no gene assigned. MetaNetX MNXR97100.
- CTP + H+ + 1,2-dioctadec-11-enoyl-sn-glycerol 3-phosphate -> CDP-1,2-dioctadec-11-enoylglycerol + Diphosphate in the cytosol. CDP-diacylglycerol synthetase (n-C18:1) (EC 2.7.7.41), no gene assigned. MetaNetX MNXR153312.
- CDP-1,2-dioctadec-11-enoylglycerol + Glycerol 3-phosphate -> CMP + H+ + Phosphatidylglycerophosphate (dioctadec-11-enoyl, n-C18:1) in the cytosol. Phosphatidylglycerol synthase (n-C18:1) (EC 2.7.8.5), no gene assigned. MetaNetX MNXR102596.
- Sn-Glycero-3-phosphocholine [extracellular space] <-> Sn-Glycero-3-phosphocholine [periplasm]. Glycero-3-phosphocholine transport via diffusion (extracellular to periplasm), no gene assigned. Rhea 32911, 32912; MetaNetX MNXR99874.
- Sn-Glycero-3-phosphocholine + H_2O -> Choline + Glycerol 3-phosphate + H+ in the cytosol. Glycerophosphodiester phosphodiesterase (Glycerophosphocholine) (EC 3.1.4.2, 3.1.4.46), encoded by WP_228941070.1. Rhea 16061, 16062; KEGG R01030; MetaNetX MNXR100410.
- Dodecanoyl-ACP (n-C12:0ACP) + Glycerol 3-phosphate -> 1-dodecanoyl-sn-glycerol 3-phosphate + Acyl carrier protein in the cytosol. Glycerol-3-phosphate acyltransferase (C12:0) (EC 2.3.1.15), no gene assigned. MetaNetX MNXR99854.
- 1-dodecanoyl-sn-glycerol 3-phosphate + Dodecanoyl-ACP (n-C12:0ACP) -> Acyl carrier protein + 1,2-didodecanoyl-sn-glycerol 3-phosphate in the cytosol. 1-tetradecanoyl-sn-glycerol 3-phosphate O-acyltransferase (n-C12:0) (EC 2.3.1.51), encoded by WP_056905116.1. MetaNetX MNXR95558.
- Glycerol 3-phosphate + Cis-tetradec-7-enoyl-[acyl-carrier protein] (n-C14:1) -> 1-tetradec-7-enoyl-sn-glycerol 3-phosphate + Acyl carrier protein in the cytosol. Glycerol-3-phosphate acyltransferase (C14:1) (EC 2.3.1.15), no gene assigned. MetaNetX MNXR99856.
- 1-tetradec-7-enoyl-sn-glycerol 3-phosphate + Cis-tetradec-7-enoyl-[acyl-carrier protein] (n-C14:1) -> Acyl carrier protein + 1,2-ditetradec-7-enoyl-sn-glycerol 3-phosphate in the cytosol. 1-tetradec-7-enoyl-sn-glycerol 3-phosphate O-acyltransferase (n-C14:1) (EC 2.3.1.51), encoded by WP_056905116.1. MetaNetX MNXR95560.
- Glycerol 3-phosphate + Cis-hexadec-9-enoyl-[acyl-carrier protein] (n-C16:1) -> 1-hexadec-9-enoyl-sn-glycerol 3-phosphate + Acyl carrier protein in the cytosol. Glycerol-3-phosphate acyltransferase (C16:1) (EC 2.3.1.15), no gene assigned. MetaNetX MNXR99859.
- 1-hexadec-9-enoyl-sn-glycerol 3-phosphate + Cis-hexadec-9-enoyl-[acyl-carrier protein] (n-C16:1) -> Acyl carrier protein + 1,2-dihexadec-9-enoyl-sn-glycerol 3-phosphate in the cytosol. 1-hexadec-7-enoyl-sn-glycerol 3-phosphate O-acyltransferase (n-C16:1) (EC 2.3.1.51), encoded by WP_056905116.1 or WP_228943219.1. MetaNetX MNXR95564.
- Glycerol 3-phosphate + Ubiquinone-8 -> Dihydroxyacetone phosphate + Ubiquinol-8 in the cytosol. Glycerol-3-phosphate dehydrogenase (ubiquinone-8), encoded by WP_056862390.1. Rhea 28751, 28752; MetaNetX MNXR99880.
- Dihydroxyacetone phosphate + H_2O -> Dihydroxyacetone + Phosphate in the cytosol. Alkaline phosphatase (EC 3.1.3.1, 3.1.3.2), encoded by WP_082500094.1. Rhea 51728, 51729; KEGG R01010; MetaNetX MNXR95764.
- ATP + Dihydroxyacetone -> ADP + Dihydroxyacetone phosphate + H+ in the cytosol. Dihydroxyacetone kinase (EC 2.7.1.29), encoded by WP_056863485.1. Rhea 15773, 15774; KEGG R01011; MetaNetX MNXR97361.
- Sn-Glycero-3-phosphoethanolamine + H_2O -> Ethanolamine + Glycerol 3-phosphate + H+ in the cytosol. Glycerophosphodiester phosphodiesterase (Glycerophosphoethanolamine) (EC 3.1.4.2, 3.1.4.46), encoded by WP_228941070.1 or WP_228941516.1 or WP_228943357.1. Rhea 29319, 29320; MetaNetX MNXR145114.
- 2-dodecanoyl-sn-glycerol 3-phosphate + H_2O -> Dodecanoate (n-C12:0) + Glycerol 3-phosphate + 2 H+ in the cytosol. Lysophospholipase L2 (2-acylglycerophosphotidate, n-C12:0) (EC 3.1.1.5), no gene assigned. MetaNetX MNXR101162.
- 2-tetradec-7-enoyl-sn-glycerol 3-phosphate + H_2O -> Glycerol 3-phosphate + 2 H+ + Tetradecenoate (n-C14:1) in the cytosol. Lysophospholipase L2 (2-acylglycerophosphotidate, n-C14:1) (EC 3.1.1.5), no gene assigned. MetaNetX MNXR101164.
- 2-Acyl-sn-glycero-3-phosphoglycerol (n-C16:1) + H_2O -> Glycerophosphoglycerol + H+ + Hexadecenoate (n-C16:1) in the cytosol. Lysophospholipase L2 (2-acylglycerophosphoglycerol, n-C16:1), no gene assigned. MetaNetX MNXR101194.
- Glycerophosphoglycerol + H_2O -> Glycerol 3-phosphate + Glycerol + H+ in the cytosol. Glycerophosphodiester phosphodiesterase (Glycerophosphoglycerol) (EC 3.1.4.46), no gene assigned. MetaNetX MNXR100413.
- ATP + Glycerol -> ADP + Glycerol 3-phosphate + H+ in the cytosol. Glycerol kinase (EC 2.7.1.30), encoded by WP_056862389.1 or WP_056904990.1 or WP_228942145.1. Rhea 21644, 21645; KEGG R00847; MetaNetX MNXR100348.
- H_2O + Phosphatidylglycerophosphate (didodecanoyl, n-C12:0) -> Phosphatidylglycerol (didodecanoyl, n-C12:0) + Phosphate in the periplasm. Phosphatidylglycerol phosphate phosphatase (periplasm, n-C14:0) (EC 3.1.3.27), no gene assigned. MetaNetX MNXR102560.
- H_2O + Phosphatidylglycerophosphate (dihexadecanoyl, n-C16:0) -> Phosphatidylglycerol (dihexadecanoyl, n-C16:0) + Phosphate in the periplasm. Phosphatidylglycerol phosphate phosphatase (periplasm, n-C16:0) (EC 3.1.3.27), no gene assigned. MetaNetX MNXR145980.
- H_2O + Phosphatidylglycerophosphate (dihexadec-9-enoyl, n-C16:1) -> Phosphatidylglycerol (dihexadec-9-enoyl, n-C16:1) + Phosphate in the periplasm. Phosphatidylglycerol phosphate phosphatase (periplasm, n-C16:1) (EC 3.1.3.27), no gene assigned. MetaNetX MNXR145982.
- H_2O + Phosphatidylglycerophosphate (dioctadecanoyl, n-C18:0) -> Phosphatidylglycerol (dioctadecanoyl, n-C18:0) + Phosphate in the periplasm. Phosphatidylglycerol phosphate phosphatase (periplasm, n-C18:0) (EC 3.1.3.27), no gene assigned. MetaNetX MNXR145984.
- H_2O + Phosphatidylglycerophosphate (dioctadec-11-enoyl, n-C18:1) -> Phosphatidylglycerol (dioctadec-11-enoyl, n-C18:1) + Phosphate in the periplasm. Phosphatidylglycerol phosphate phosphatase (periplasm, n-C18:1) (EC 3.1.3.27), no gene assigned. MetaNetX MNXR102567.
- H_2O + 1,2-didodecanoyl-sn-glycerol 3-phosphate -> 2-dodecanoyl-sn-glycerol 3-phosphate + Dodecanoate (n-C12:0) in the periplasm. Phospholipase A1 (phosphatidate, n-C12:0) (periplasm) (EC 3.1.1.32), no gene assigned. MetaNetX MNXR102967.
- H_2O + 1,2-ditetradec-7-enoyl-sn-glycerol 3-phosphate -> 2-tetradec-7-enoyl-sn-glycerol 3-phosphate + Tetradecenoate (n-C14:1) in the periplasm. Phospholipase A1 (phosphatidate, n-C14:1) (periplasm) (EC 3.1.1.32), no gene assigned. MetaNetX MNXR102969.
- H_2O + Phosphatidylethanolamine (dihexadecanoyl, n-C16:0) -> 2-Acyl-sn-glycero-3-phosphoethanolamine (n-C16:0) + H+ + Hexadecanoate (n-C16:0) in the periplasm. Phospholipase A1 (phosphatidylethanolamine, n-C16:0) (periplasm) (EC 3.1.1.32), no gene assigned. MetaNetX MNXR102977.
- H_2O + Phosphatidylethanolamine (dioctadecanoyl, n-C18:0) -> 2-Acyl-sn-glycero-3-phosphoethanolamine (n-C18:0) + H+ + Octadecanoate (n-C18:0) in the periplasm. Phospholipase A1 (phosphatidylethanolamine, n-C18:0) (periplasm) (EC 3.1.1.32), no gene assigned. MetaNetX MNXR146078.

Genes: WP_056865846.1, WP_056865852.1, WP_056905116.1, WP_228943219.1, WP_082500094.1, WP_228942422.1, WP_228942808.1, WP_228943243.1, WP_056862387.1, WP_056863485.1, WP_056862390.1, WP_056862389.1, WP_056904990.1, WP_228942145.1, WP_228941070.1, WP_228941516.1, WP_228943357.1, WP_228942037.1, WP_228942754.1